Pyrimidine synthesis in Streptococcus agalactiae GB00909
Subsystem of AGORA2 Streptococcus agalactiae GB00909, a genome-scale metabolic model of Streptococcus agalactiae GB00909, version 2.01. It holds 22 reactions and 20 genes.

- 2 ATP + L-glutamine + H2O + Bicarbonate → 2 ADP + Carbamoyl phosphate + L-glutamate + 2 H+ + phosphate in the cytosol. Carbamoyl-Phosphate Synthase (Glutamine-Hydrolysing) (EC 6.3.5.5), encoded by 1154946.3.153_1.peg or 1154946.3.154_4.peg or 1154946.3.1949_4.peg or 1154946.3.1950_1.peg.
- L-aspartate + Carbamoyl phosphate → N-Carbamoyl-L-aspartate + H+ + phosphate in the cytosol. aspartate carbamoyltransferase (EC 2.1.3.2), encoded by 1154946.3.1948_5.peg.
- (S)-dihydroorotate + H2O ⇌ N-Carbamoyl-L-aspartate + H+ in the cytosol. Dihydroorotase (EC 3.5.2.3), encoded by 1154946.3.1601_6.peg or 1154946.3.1947_6.peg.
- ATP + L-glutamine + H2O + UTP → ADP + CTP + L-glutamate + 2 H+ + phosphate in the cytosol. CTP Synthase (Glutamine) (EC 6.3.4.2), encoded by 1154946.3.1536_19.peg.
- (S)-dihydroorotate + Fumarate → Orotate + Succinate in the cytosol. Fumarate dependent DHORD (EC 1.3.98.1), encoded by 1154946.3.825_9.peg.
- Orotate + 5-Phospho-alpha-D-ribose 1-diphosphate → Orotidine 5-phosphate + Diphosphate in the cytosol. Orotidine-5-phosphate pyrophosphate phosphoribosyltransferase (EC 2.4.2.10), encoded by 1154946.3.1946_13.peg.
- H+ + Orotidine 5-phosphate → CO2 + UMP in the cytosol. Orotidine-5-Phosphate Decarboxylase (EC 4.1.1.23), encoded by 1154946.3.1945_14.peg.
- ATP + Uridine → ADP + H+ + UMP in the cytosol. Uridine Kinase (ATP:Uridine) (EC 2.7.1.213, 2.7.1.48), encoded by SAG0355_RS114325 or udk [WP_001227823.1].
- Cytidine + dCTP → CMP + dCDP + H+ in the cytosol. cytidine kinase (dCTP:Cytidine) (EC 2.7.1.48), encoded by SAG0355_RS114325.
- Cytidine + dUTP → CMP + dUDP + H+ in the cytosol. cytidine kinase (dUTP:Cytidine) (EC 2.7.1.48), encoded by SAG0355_RS114325.
- Cytidine + dATP → CMP + dADP + H+ in the cytosol. cytidine kinase (dATP:Cytidine) (EC 2.7.1.48), encoded by SAG0355_RS114325.
- Cytidine + dGTP → CMP + dGDP + H+ in the cytosol. cytidine kinase (dGTP:Cytidine) (EC 2.7.1.48), encoded by SAG0355_RS114325.
- Cytidine + dTTP → CMP + dTDP + H+ in the cytosol. cytidine kinase (dTTP:Cytidine) (EC 2.7.1.48), encoded by SAG0355_RS114325.
- GTP + Uridine → GDP + H+ + UMP in the cytosol. uridine kinase (GTP:Uridine) (EC 2.7.1.48), encoded by SAG0355_RS114325 or udk [WP_001227823.1].
- ITP(3-) + Uridine → H+ + IDP(3-) + UMP in the cytosol. uridine kinase (ITP:Uridine) (EC 2.7.1.48), encoded by SAG0355_RS114325 or udk [WP_001227823.1].
- Uridine + UTP → H+ + UDP + UMP in the cytosol. uridine kinase (UTP:Uridine) (EC 2.7.1.48), encoded by SAG0355_RS114325.
- dCTP + Uridine → dCDP + H+ + UMP in the cytosol. uridine kinase (dCTP:Uridine) (EC 2.7.1.48), encoded by SAG0355_RS114325.
- dUTP + Uridine → dUDP + H+ + UMP in the cytosol. uridine kinase (dUTP:Uridine) (EC 2.7.1.48), encoded by SAG0355_RS114325.
- dATP + Uridine → dADP + H+ + UMP in the cytosol. uridine kinase (dATP:Uridine) (EC 2.7.1.48), encoded by SAG0355_RS114325.
- dGTP + Uridine → dGDP + H+ + UMP in the cytosol. uridine kinase (dGTP:Uridine) (EC 2.7.1.48), encoded by SAG0355_RS114325.
- dTTP + Uridine → dTDP + H+ + UMP in the cytosol. uridine kinase (dTTP:Uridine) (EC 2.7.1.48), encoded by SAG0355_RS114325.
- alpha-D-Ribose 5-phosphate + uracil ⇌ H2O + Pseudouridine 5-phosphate in the cytosol. yUMP synthetase (EC 4.2.1.70), encoded by (SAG0355_RS113385 and SAG0355_RS111050) or (SAG0355_RS119980 and unknown genes and (WP_001222207.1 or SAG0355_RS112620) and (SAG0355_RS119135 or SAG0355_RS114210)).

Genes: 1154946.3.1948_5.peg, 1154946.3.153_1.peg, 1154946.3.154_4.peg, 1154946.3.1949_4.peg, 1154946.3.1950_1.peg, 1154946.3.1536_19.peg, 1154946.3.825_9.peg, 1154946.3.1601_6.peg, 1154946.3.1947_6.peg, 1154946.3.1945_14.peg, 1154946.3.1946_13.peg, SAG0355_RS114325, udk, SAG0355_RS113385, SAG0355_RS111050, SAG0355_RS119980, WP_001222207.1, SAG0355_RS112620, SAG0355_RS119135, SAG0355_RS114210